SRR9219823.asm1 (Gibbons-Lab/2021_microbiome_course_data): Nucleotides and nucleic acids
Organism: an organism or community that the file does not name
5 reactions and 5 genes.
The model file names no subsystems; reactions are grouped by the subsystem or pathway that their identifiers have in BiGG, VMH, KEGG or MetaCyc, so a group may be only a fragment of its pathway.

1. 3  nucleotidase  guanosine 3  phosphate, EC 3.1.3.6
   Guanosine 3 phosphate + H2O <-> Guanosine + Phosphate  (cytosol)
   Genes: k141_76_77
   Rhea 27862, 27863; KEGG R02148; MetaNetX MNXR94936

2. Deoxycytidine kinase, EC 2.7.1.145, 2.7.1.213, 2.7.1.74
   ATP + Deoxycytidine -> ADP + DCMP + H+  (cytosol)
   Genes: k141_102_8
   Rhea 46040, 46041; KEGG R01666; MetaNetX MNXR95433

3. Phosphoribosylformylglycinamidine synthase, EC 6.3.5.3
   ATP + N2-Formyl-N1-(5-phospho-D-ribosyl)glycinamide + L-Glutamine + H2O -> ADP + 2-(Formamido)-N1-(5-phospho-D-ribosyl)acetamidine + L-Glutamate + 2 H+ + Phosphate  (cytosol)
   Genes: k141_101_16
   Rhea 17129, 17130; MetaNetX MNXR138721

4. Phosphoribosylaminoimidazole synthetase, EC 6.3.3.1
   ATP + 2-(Formamido)-N1-(5-phospho-D-ribosyl)acetamidine -> ADP + 5-amino-1-(5-phospho-D-ribosyl)imidazole + H+ + Phosphate  (cytosol)
   Genes: k141_104_136
   Rhea 23032, 23033; MetaNetX MNXR138720

5. Uricase, EC 1.7.3.3
   2 H2O + O2 + Urate -> Allantoin + CO2 + Hydrogen peroxide  (cytosol)
   Genes: k141_39_62
   Rhea 30651, 30652; MetaNetX MNXR105159